De Novo Triacylglycerol Biosynthesis TG(16:0/20:3(5Z,8Z,11Z)/20:1(11Z)) (SMP0017884, PW018759)

Organism: Homo sapiens
Category: Metabolite Pathway / Metabolic

Summary:
A triglyceride (TG, triacylglycerol, TAG, or triacylglyceride) is an ester derived from glycerol and three fatty acids. Triglycerides are the main constituents of body fat in humans and other animals, as well as vegetable fat. They are also present in the blood to enable the bidirectional transference of adipose fat and blood glucose from the liver, and are a major component of human skin oils. (Wikipedia) De novo biosynthesis of triglycerides is also known as the phosphatidic acid pathway, and it is mainly associated with the liver and adipose tissue. All membrane-localized enzymes are coloured dark green in the image. First, dihydroxyacetone phosphate (or glycerone phosphate) from glycolysis is used by the cytosolic enzyme glycerol-3-phosphate dehydrogenase [NAD(+)] to synthesize sn-glycerol 3-phosphate. Second, the mitochondrial outer membrane enzyme glycerol-3-phosphate acyltransferase esterifies an acyl-group to the sn-1 position of sn-glycerol 3-phosphate to form 1-acyl-sn-glycerol 3-phosphate (lysophosphatidic acid or LPA). The next three steps are localized to the endoplasmic reticulum membrane. The enzyme 1-acyl-sn-glycerol-3-phosphate acyltransferase converts LPA into phosphatidic acid (1,2-diacyl-sn-glycerol 3-phosphate) by esterifying an acyl-group to the sn-2 position of the glycerol backbone. Next, magnesium-dependent phosphatidate phosphatase catalyzes the conversion of phosphatidic acid into diacylglycerol. Last, the enzyme diacylglycerol O-acyltransferase synthesizes triacylglycerol from diacylglycerol and a fatty acyl-CoA.

Reactions and transport:
1. NADH + Dihydroxyacetone phosphate + Hydrogen Ion => NAD + Glycerol 3-phosphate; catalysed by Glycerol-3-phosphate dehydrogenase [NAD(+)], cytoplasmic (GPD1)
2. Palmityl-CoA + Glycerol 3-phosphate => Coenzyme A + LPA(16:0/0:0); catalysed by Glycerol-3-phosphate acyltransferase 1, mitochondrial (GPAM)
3. LPA(16:0/0:0) + Meadoyl-CoA => Coenzyme A + PA(16:0/20:3(5Z,8Z,11Z)); catalysed by 1-acyl-sn-glycerol-3-phosphate acyltransferase alpha (AGPAT1)
4. Water + PA(16:0/20:3(5Z,8Z,11Z)) => DG(16:0/20:3(5Z,8Z,11Z)/0:0) + Phosphate; catalysed by Phosphatidate phosphatase LPIN1 (LPIN1)
5. Gondoyl-CoA + DG(16:0/20:3(5Z,8Z,11Z)/0:0) => Coenzyme A + TG(16:0/20:3(5Z,8Z,11Z)/20:1(11Z)); catalysed by Diacylglycerol O-acyltransferase 1 (DGAT1)

Linked pathways:
Glycolysis via Dihydroxyacetone phosphate

Proteins:
Glycerol-3-phosphate acyltransferase 1, mitochondrial (GPAM, Q9HCL2); Glycerol-3-phosphate dehydrogenase [NAD(+)], cytoplasmic (GPD1, P21695); 1-acyl-sn-glycerol-3-phosphate acyltransferase alpha (AGPAT1, Q99943); Diacylglycerol O-acyltransferase 1 (DGAT1, O75907); Phosphatidate phosphatase LPIN1 (LPIN1, Q14693)

Metabolites:
Coenzyme A; DG(16:0/20:3(5Z,8Z,11Z)/0:0); Dihydroxyacetone phosphate; Glycerol 3-phosphate; Gondoyl-CoA; Hydrogen Ion; LPA(16:0/0:0); Meadoyl-CoA; NAD; NADH; PA(16:0/20:3(5Z,8Z,11Z)); Palmityl-CoA; Phosphate; TG(16:0/20:3(5Z,8Z,11Z)/20:1(11Z)); Water

References:
PMID 18238778, PMID 21873652, PMID 16214399, PMID 8944226, PMID 24549054, PMID 7772607, PMID 14702039, PMID 17974005